Hyphomicrobium-nitrativorans (paromita98/RECONSTRUCTION-OF-GENOME-SCALE-METABOLIC-MODEL): succinate to cytochrome c oxidase via plastocyanin
Organism: Hyphomicrobium nitrativorans
7 reactions and 7 genes.

1. Ferrocytochrome-c:oxygen oxidoreductase (rxn00058_c0), EC 1.9.3.1
   4 H+ + O2 + 4 Cytochrome c2+ => 2 H2O + 4 Cytochrome c3+  (cytosol)
   Genes: (NC_022997_1_1080547_1078544 or NC_022997_1_1151813_1153423 or NC_022997_1_1652469_1653899 or NC_022997_1_2882201_2880372) and NC_022997_1_1155467_1156417

2. fumarate reductase (rxn08527_c0), EC 1.3.5.1
   Fumarate + Menaquinol 8 => Succinate + Menaquinone 8  (cytosol)
   Genes: NC_022997_1_384419_382635 or NC_022997_1_496259_496945

3. fumarate reductase complex (i.e. FRD, involved in anaerobic respiration, repressed in aerobic respiration) (rxn09272_c0), EC 1.3.5.1
   Succinate + Ubiquinone-8 => Fumarate + Ubiquinol-8  (cytosol)
   Genes: NC_022997_1_384419_382635 or NC_022997_1_496259_496945

4. fumarate reductase (rxn08528_c0), EC 1.3.5.1
   Fumarate + 2-Demethylmenaquinol 8 => Succinate + 2-Demethylmenaquinone 8  (cytosol)
   Genes: NC_022997_1_384419_382635 or NC_022997_1_496259_496945

5. Succinic dehydrogenase (rxn09417_c0), EC 1.3.5.1
   Succinate + Ubiquinone-6 => Fumarate + Ubiquinol-6  (cytosol)
   Genes: NC_022997_1_384419_382635 or NC_022997_1_496259_496945

6. succinate dehydrogenase (menaquinol 7:0 proton) (rxn13706_c0), EC 1.3.5.1
   Fumarate [cytosol] + mql7 [extracellular space] <=> Succinate [cytosol] + Menaquinone 7 [extracellular space]
   Genes: NC_022997_1_384419_382635 or NC_022997_1_496259_496945

7. succinate dehydrogenase (methylmenaquinol 7: 0proton) (rxn13707_c0), EC 1.3.5.1
   Fumarate [cytosol] + methymenaquinol 7 [extracellular space] => Succinate [cytosol] + methylmenaquinone 7 [extracellular space]
   Genes: NC_022997_1_384419_382635 or NC_022997_1_496259_496945